Reactions with no subsystem in Massilia sp. WF1 (part 1 of 2)
Subsystem of 1406431.0 (lanl/friendlyNets), a genome-scale metabolic model of Massilia sp. WF1. It holds 337 reactions and 269 genes.

reaction | equation | compartment | EC | gene rule | PMID
FACOAL160(ISO) | fa6 + ATP + CoA → AMP + fa6coa + PPi | cytosol | 6.2.1.3 | WP_047826693.1 or WP_052234263.1 or WP_047825142.1 or WP_047826692.1 or WP_047821895.1 | -
[Acyl-carrier-protein] acetyltransferase | Myristoyl-ACP + CoA ⇌ Myristoyl-CoA + ACP | cytosol | - | WP_047826931.1 or WP_047826434.1 | -
stearyl-ACP:[acyl-carrier-protein] transferase | Octodecanoyl-ACP + CoA + H+ ⇌ strcoa + ACP | cytosol | 2.3.1.3 | WP_047826931.1 or WP_047826434.1 | -
acyl-[acyl-carrier-protein] synthetase  (n-C16:1) | ATP + ACP + hexadecenoate → Hexadecenoyl-ACP + PPi + AMP + 2 H+ | cytosol | 6.2.1.20 | WP_047826300.1 or WP_052234266.1 or WP_036168404.1 or WP_047824654.1 | -
palmitate-[acyl-carrier-protein] ligase | ATP + Palmitate + ACP → Palmitoyl-ACP + PPi + AMP + 2 H+ | cytosol | 6.2.1.20 | WP_047824654.1 | -
glycerol-3-phosphate acyltransferase (C16:0) | 2 H+ + Glycerol-3-phosphate + Palmitoyl-ACP → ACP + 1-hexadecanoyl-sn-glycerol 3-phosphate | cytosol | 2.3.1.15 | WP_047826300.1 or WP_052234266.1 or WP_036168404.1 | -
acyl-[acyl-carrier-protein] synthetase  (n-C8:0) | octanoate + ATP + ACP → Octanoyl-ACP + PPi + AMP + H+ | cytosol | 6.2.1.20, 6.2.1.47 | WP_047824654.1 | -
laurate-[acyl-carrier-protein] ligase | ATP + ddca + ACP → PPi + AMP + H+ + Dodecanoyl-ACP | cytosol | 6.2.1.20 | WP_047826300.1 or WP_052234266.1 or WP_036168404.1 or WP_047824654.1 | -
glycerol-3-phosphate acyltransferase (C12:0) | Glycerol-3-phosphate + Dodecanoyl-ACP → ACP + 1-dodecanoyl-sn-glycerol 3-phosphate | cytosol | 2.3.1.15 | WP_047826300.1 or WP_052234266.1 or WP_036168404.1 | -
acyl-[acyl-carrier-protein] synthetase  (n-C14:1) | ATP + ACP + tetradecenoate → PPi + AMP + 2 H+ + Tetradecenoyl-ACP | cytosol | 6.2.1.20 | WP_047826300.1 or WP_052234266.1 or WP_036168404.1 | -
glycerol-3-phosphate acyltransferase (C14:1) | Tetradecenoyl-ACP + 2 H+ + Glycerol-3-phosphate → ACP + 1-tetradec-7-enoyl-sn-glycerol 3-phosphate | cytosol | 2.3.1.15 | WP_047826300.1 or WP_052234266.1 or WP_036168404.1 | -
biomass | 0.00280616 Siroheme + 0.0250106 core oligosaccharide lipid A + 0.00280616 Ca2+ + 0.0311453 Stearoylcardiolipin (B. subtilis) + 0.00280616 Calomide + 0.00280616 Tetrahydrofolate + 0.00280616 Ubiquinone-8 + 0.00280616 Heme + 0.00280616 Fe2+ + 0.0250106 Peptidoglycan polymer (n subunits) + 0.00280616 Menaquinone 8 + 0.00280616 Riboflavin + 0.00280616 NAD + 40.1102 ATP + 0.219088 L-Glutamate + 0.0908319 UTP + 0.00280616 FMN + 0.00280616 Spermidine + 0.00280616 CoA + 0.0311453 phosphatidylethanolamine dioctadecanoyl + 0.0311453 Phosphatidylglycerol dioctadecanoyl + 0.00280616 Sulfate + 0.427934 L-Alanine + DNA replication + 0.00280616 Mn2+ + 0.00280616 Zn2+ + 0.211073 L-Threonine + 0.00280616 10-Formyltetrahydrofolate + 0.00280616 Pyridoxal phosphate + 0.00280616 BIOT + 0.00280616 ACP + 0.246697 L-Arginine + 0.00280616 S-Adenosyl-L-methionine + 0.0157642 TTP + Protein biosynthesis + 0.135407 GTP + 0.375389 L-Leucine + 0.00280616 GSH + 0.00280616 Co2+ + 0.00280616 Cu2+ + 0.200831 L-Aspartate + 0.184355 L-Proline + 0.0841036 CTP + 0.00280616 2-Demethylmenaquinone 8 + 0.241799 L-Isoleucine + 0.219088 L-Glutamine + 0.00280616 NADP + 0.00280616 5-Methyltetrahydrofolate + 0.50987 Glycine + 0.154519 L-Phenylalanine + RNA transcription + 0.00280616 Putrescine + 0.0162769 dCTP + 0.200831 L-Asparagine + 0.127801 L-Methionine + 0.00280616 UDP-N-acetylglucosamine + 0.0157642 dATP + 0.00280616 Cl- + 0.352233 L-Valine + 0.0250106 Bactoprenyl diphosphate + 0.120677 L-Tyrosine + 0.0472019 L-Tryptophan + 0.0162769 dGTP + 0.00280616 fe3 + 0.0761465 L-Cysteine + 0.00280616 TPP + 0.0792636 L-Histidine + 35.5403 H2O + 0.00280616 FAD + 0.179456 L-Serine + 0.00280616 K+ + 0.285438 L-Lysine + 0.00280616 Mg → Biomass + 0.00280616 Dimethylbenzimidazole + 0.00280616 apo-ACP + 40 ADP + 40 H+ + 0.4846 PPi + 39.9972 Phosphate + 0.0250106 Peptidoglycan polymer (n-1 subunits) + 0.00280616 Cobinamide | cytosol | - | - | -
Peptidoglycan subunit synthesis | Peptidoglycan polymer (n-1 subunits) + Undecaprenyl-diphospho-N-acetylmuramoyl--N-acetylglucosamine-L-ala-D-glu-meso-2-6-diaminopimeloyl-D-ala-D-ala ⇌ Bactoprenyl diphosphate + Peptidoglycan polymer (n subunits) | cytosol | - | WP_047825600.1 or WP_047826135.1 or WP_229411187.1 | -
Lysophospholipase L1 (2-acylglycerophosphotidate, n-C14:1) (periplasm) | 1-tetradec-7-enoyl-sn-glycerol 3-phosphate + H2O → 2 H+ + Glycerol-3-phosphate + tetradecenoate | cytosol | 3.1.1.5 | WP_052234061.1 | -
isopentadecanoyl-CDPdiacylglycerol:sn-glycerol-3-phosphate 3-phosphatidyltransferase | Glycerol-3-phosphate + CDP-1,2-diisopentadecanoylglycerol ⇌ Diisopentadecanoylphosphatidylglycerophosphate + CMP | cytosol | 2.7.8.5 | WP_047826418.1 | -
Lysophospholipase L2 (2-acylglycerophosphotidate, n-C12:0) | 2-dodecanoyl-sn-glycerol 3-phosphate + H2O ⇌ ddca + 2 H+ + Glycerol-3-phosphate | cytosol | 3.1.1.5 | WP_052234061.1 | -
Lysophospholipase L1 (2-acylglycerophosphotidate, n-C12:0) (periplasm) | 1-dodecanoyl-sn-glycerol 3-phosphate + H2O ⇌ H+ + Glycerol-3-phosphate + ddca | cytosol | 3.1.1.5 | WP_052234061.1 | -
Lysophospholipase L2 (2-acylglycerophosphotidate, n-C18:1) | 2-octadec-11-enoyl-sn-glycerol 3-phosphate + H2O ⇌ 2 H+ + Glycerol-3-phosphate + octadecenoate | cytosol | 3.1.1.5 | WP_052234061.1 | -
Lysophospholipase L1 (2-acylglycerophosphotidate, n-C18:1) (periplasm) | 1-octadec-11-enoyl-sn-glycerol 3-phosphate + H2O ⇌ 2 H+ + Glycerol-3-phosphate + octadecenoate | cytosol | 3.1.1.5 | WP_052234061.1 | -
anteisopentadecanoyl-CDPdiacylglycerol:sn-glycerol-3-phosphate 3-phosphatidyltransferase | Glycerol-3-phosphate + CDP-1,2-dianteisopentadecanoylglycerol ⇌ Dianteisopentadecanoylphosphatidylglycerophosphate + CMP | cytosol | 2.7.8.5 | WP_047826418.1 | -
Lysophospholipase L1 (2-acylglycerophosphotidate, n-C16:0) (periplasm) | 1-hexadecanoyl-sn-glycerol 3-phosphate + H2O ⇌ 2 H+ + Glycerol-3-phosphate + Palmitate | cytosol | 3.1.1.5 | WP_052234061.1 | -
Phosphatidylglycerol synthase (n-C16:0) | CDP-1,2-dihexadecanoylglycerol + Glycerol-3-phosphate ⇌ Phosphatidylglycerophosphate dihexadecanoyl + CMP | cytosol | 2.7.8.5 | WP_047826418.1 | -
Phosphatidylglycerol synthase (n-C18:1) | CDP-1,2-dioctadec-11-enoylglycerol + Glycerol-3-phosphate ⇌ Phosphatidylglycerophosphate dioctadec-11-enoyl + CMP | cytosol | 2.7.8.5 | WP_047826418.1 | -
Lysophospholipase L2 (2-acylglycerophosphotidate, n-C18:0) | 2-octadecanoyl-sn-glycerol 3-phosphate + H2O ⇌ 2 H+ + Glycerol-3-phosphate + ocdca | cytosol | 3.1.1.5 | WP_052234061.1 | -
Lysophospholipase L1 (2-acylglycerophosphotidate, n-C18:0) (periplasm) | 1-octadecanoyl-sn-glycerol 3-phosphate + H2O ⇌ H+ + Glycerol-3-phosphate + ocdca | cytosol | 3.1.1.5 | WP_052234061.1 | -
isohexadecanoyl-CDPdiacylglycerol:sn-glycerol-3-phosphate 3-phosphatidyltransferase | Glycerol-3-phosphate + CDP-1,2-diisohexadecanoylglycerol ⇌ Diisohexadecanoylphosphatidylglycerophosphate + CMP | cytosol | 2.7.8.5 | WP_047826418.1 | -
Lysophospholipase L2 (2-acylglycerophosphotidate, n-C16:1) | 2-hexadec-9-enoyl-sn-glycerol 3-phosphate + H2O ⇌ 2 H+ + Glycerol-3-phosphate + hexadecenoate | cytosol | 3.1.1.5 | WP_052234061.1 | -
glycerol-3-phosphate dehydrogenase (menaquinone-8) | Glycerol-3-phosphate + Menaquinone 8 → Glycerone-phosphate + Menaquinol 8 | cytosol | 1.1.99.5 | WP_047826197.1 or WP_047826036.1 | -
Glycerone phosphate phosphohydrolase (alkaline optimum) | H2O + Glycerone-phosphate → Phosphate + Glycerone | cytosol | 3.1.3.1, 3.1.3.2 | WP_052233951.1 or WP_047826575.1 or WP_052234414.1 or WP_047826920.1 or WP_047821631.1 or WP_229411036.1 or WP_082439893.1 or WP_267873788.1 or WP_047821867.1 | -
fumarate reductase | Fumarate + Menaquinol 8 ⇌ Succinate + Menaquinone 8 | cytosol | 1.3.99.1 | WP_047823978.1 and WP_197416400.1 | -
fumarate reductase | Fumarate + 2-Demethylmenaquinol 8 ⇌ Succinate + 2-Demethylmenaquinone 8 | cytosol | 1.3.99.1 | WP_047823978.1 and WP_197416400.1 | -
quinone reductase | 2-Demethylmenaquinone 8 + NADH + H+ → 2-Demethylmenaquinol 8 + NAD | cytosol | 1.6.5.2, 1.6.5.3 | WP_047822615.1 | -
Glycolate oxidase | Glycolate + 2-Demethylmenaquinone 8 → Glyoxalate + 2-Demethylmenaquinol 8 | cytosol | - | (WP_052233558.1 or WP_052233547.1) and (WP_052233548.1 or WP_052233557.1) and (WP_052233556.1 or WP_052233549.1) | -
aldehyde dehydrogenase (glyoxylate, NAD) | H2O + NAD + Glyoxalate ⇌ Oxalate + NADH + 2 H+ | cytosol | - | WP_047826818.1 or WP_047822328.1 or WP_047824510.1 or WP_047822381.1 or WP_047824592.1 or WP_047825809.1 or WP_047824927.1 | -
Glycolate oxidase | Glycolate + Ubiquinone-8 ⇌ Glyoxalate + Ubiquinol-8 | cytosol | - | (WP_052233558.1 or WP_052233547.1) and (WP_052233548.1 or WP_052233557.1) and (WP_052233556.1 or WP_052233549.1) | -
RXN-13329 | NH3 + Glyoxalate → H2O + Iminoglycine | cytosol | - | - | -
S-adenosylmethione:2-demethylmenaquinone methyltransferase | S-Adenosyl-L-methionine + 2-Demethylmenaquinone 8 → S-Adenosyl-homocysteine + H+ + Menaquinone 8 | cytosol | - | - | -
NADH dehydrogenase (menaquinone-8 & 0 protons) | Menaquinone 8 + NADH + H+ → Menaquinol 8 + NAD | cytosol | 1.6.5.3 | WP_047822615.1 | -
L-Lactate dehydrogenase (menaquinone) | L-Lactate + Menaquinone 8 → Pyruvate + Menaquinol 8 | cytosol | 1.1.2.3 | WP_047825465.1 or WP_047823713.1 or WP_047825742.1 | -
UTP:pyruvate 2-O-phosphotransferase | UTP + Pyruvate → UDP + Phosphoenolpyruvate + H+ | cytosol | 2.7.1.40 | WP_047825026.1 or WP_047822735.1 or WP_052234055.1 | -
CTP:pyruvate 2-O-phosphotransferase | Pyruvate + CTP → Phosphoenolpyruvate + H+ + CDP | cytosol | 2.7.1.40 | WP_047825026.1 or WP_047822735.1 or WP_052234055.1 | -
Glycolate oxidase | Glycolate + Menaquinone 8 → Glyoxalate + Menaquinol 8 | cytosol | - | (WP_052233558.1 or WP_052233547.1) and (WP_052233548.1 or WP_052233557.1) and (WP_052233556.1 or WP_052233549.1) | -
Phosphatidylglycerol synthase (n-C18:0) | Glycerol-3-phosphate + CDP-1,2-dioctadecanoylglycerol ⇌ Phosphatidylglycerophosphate dioctadecanoyl + CMP | cytosol | 2.7.8.5 | WP_047826418.1 | -
phosphatidylglycerol phosphate phosphatase (n-C18:0) | H2O + Phosphatidylglycerophosphate dioctadecanoyl → Phosphate + H+ + Phosphatidylglycerol dioctadecanoyl | cytosol | 3.1.3.27 | - | -
stearoyl-cardiolipin synthase | 2 Phosphatidylglycerol dioctadecanoyl → Glycerol + Stearoylcardiolipin (B. subtilis) | cytosol | - | - | -
Lysophospholipase L2 (2-acylglycerophosphotidate, n-C16:0) | 2-hexadecanoyl-sn-glycerol 3-phosphate + H2O ⇌ 2 H+ + Glycerol-3-phosphate + Palmitate | cytosol | 3.1.1.5 | WP_052234061.1 | -
Phosphatidylglycerol synthase (n-C14:1) | Glycerol-3-phosphate + CDP-1,2-ditetradec-7-enoylglycerol ⇌ Phosphatidylglycerophosphate ditetradec-7-enoyl + CMP | cytosol | 2.7.8.5 | WP_047826418.1 | -
Lysophospholipase L2 (2-acylglycerophosphotidate, n-C14:0) | 2-tetradecanoyl-sn-glycerol 3-phosphate + H2O ⇌ 2 H+ + Glycerol-3-phosphate + Myristic acid | cytosol | 3.1.1.5 | WP_052234061.1 | -
Glycerophosphodiester phosphodiesterase (Glycerophosphoserine) | Glycerophosphoserine + H2O ⇌ L-Serine + H+ + Glycerol-3-phosphate | cytosol | 3.1.4.46 | WP_047827098.1 | -
isohexadecanoyl-CDPdiacylglycerol-serine O-phosphatidyltransferase | CDP-1,2-diisohexadecanoylglycerol + L-Serine → Diisohexadecanoylphosphatidylserine + CMP + 2 H+ | cytosol | 2.7.8.8 | WP_047821151.1 or WP_047826305.1 | -
isohexadecanoyl-phosphatidylserine decarboxylase | 2 H+ + Diisohexadecanoylphosphatidylserine → Diisohexadecanoylphosphatidylethanolamine + CO2 | cytosol | 4.1.1.65 | WP_047822803.1 | -
isotetradecanoyl-CDPdiacylglycerol-serine O-phosphatidyltransferase | CDP-1,2-diisotetradecanoylglycerol + L-Serine → Diisotetradecanoylphosphatidylserine + CMP + 2 H+ | cytosol | 2.7.8.8 | WP_047821151.1 or WP_047826305.1 | -
isotetradecanoyl-phosphatidylserine decarboxylase | 2 H+ + Diisotetradecanoylphosphatidylserine → Diisotetradecanoylphosphatidylethanolamine + CO2 | cytosol | 4.1.1.65 | WP_047822803.1 | -
L-Serine hydro-lyase (adding homocysteine) | Homocysteine + L-Serine ⇌ Cystathionine + H2O | cytosol | 4.2.1.22 | WP_229411176.1 | -
Cystathionine L-homocysteine-lyase (deaminating) | H2O + Cystathionine → NH3 + Pyruvate + Homocysteine | cytosol | 4.4.1.8 | WP_047827093.1 | -
Phosphatidylserine syntase (n-C14:0) | CDP-1,2-ditetradecanoylglycerol + L-Serine → phosphatidylserine ditetradecanoyl + CMP + 2 H+ | cytosol | 2.7.8.8 | WP_047821151.1 or WP_047826305.1 | -
Phosphatidylserine decarboxylase (n-C14:0) | 2 H+ + phosphatidylserine ditetradecanoyl → phosphatidylethanolamine ditetradecanoyl + CO2 | cytosol | 4.1.1.65 | WP_047822803.1 | -
Phosphatidylserine syntase (n-C16:1) | CDP-1,2-dihexadec-9-enoylglycerol + L-Serine → phosphatidylserine dihexadec-9-enoyl + CMP + 2 H+ | cytosol | 2.7.8.8 | WP_047821151.1 or WP_047826305.1 | -
Phosphatidylserine decarboxylase (n-C16:1) | 2 H+ + phosphatidylserine dihexadec-9-enoyl → phosphatidylethanolamine dihexadec-9enoyl + CO2 | cytosol | 4.1.1.65 | WP_047822803.1 | -
anteisopentadecanoyl-CDPdiacylglycerol-serine O-phosphatidyltransferase | CDP-1,2-dianteisopentadecanoylglycerol + L-Serine → Dianteisopentadecanoylphosphatidylserine + CMP + 2 H+ | cytosol | 2.7.8.8 | WP_047821151.1 or WP_047826305.1 | -
anteisopentadecanoyl-phosphatidylserine decarboxylase | 2 H+ + Dianteisopentadecanoylphosphatidylserine → Dianteisopentadecanoylphosphatidylethanolamine + CO2 | cytosol | 4.1.1.65 | WP_047822803.1 | -
anteisoheptadecanoyl-CDPdiacylglycerol-serine O-phosphatidyltransferase | CDP-1,2-dianteisoheptadecanoylglycerol + L-Serine → Dianteisoheptadecanoylphosphatidylserine + CMP + 2 H+ | cytosol | 2.7.8.8 | WP_047821151.1 or WP_047826305.1 | -
anteisoheptadecanoyl-phosphatidylserine decarboxylase | 2 H+ + Dianteisoheptadecanoylphosphatidylserine → Dianteisoheptadecanoylphosphatidylethanolamine + CO2 | cytosol | 4.1.1.65 | WP_047822803.1 | -
Phosphatidylserine syntase (n-C18:0) | L-Serine + CDP-1,2-dioctadecanoylglycerol → CMP + 2 H+ + phosphatidylserine dioctadecanoyl | cytosol | 2.7.8.8 | WP_047821151.1 or WP_047826305.1 | -
Phosphatidylserine decarboxylase (n-C18:0) | phosphatidylserine dioctadecanoyl + 2 H+ → CO2 + phosphatidylethanolamine dioctadecanoyl | cytosol | 4.1.1.65 | WP_047822803.1 | -
Phosphatidylserine syntase (n-C12:0) | L-Serine + CDP-1,2-didodecanoylglycerol → CMP + 2 H+ + phosphatidylserine didodecanoyl | cytosol | 2.7.8.8 | WP_047821151.1 or WP_047826305.1 | -
Phosphatidylserine decarboxylase (n-C12:0) | phosphatidylserine didodecanoyl + 2 H+ → phosphatidylethanolamine didodecanoyl + CO2 | cytosol | 4.1.1.65 | WP_047822803.1 | -
isopentadecanoyl-CDPdiacylglycerol-serine O-phosphatidyltransferase | L-Serine + CDP-1,2-diisopentadecanoylglycerol → CMP + 2 H+ + Diisopentadecanoylphosphatidylserine | cytosol | 2.7.8.8 | WP_047821151.1 or WP_047826305.1 | -
isopentadecanoyl-phosphatidylserine decarboxylase | Diisopentadecanoylphosphatidylserine + 2 H+ → Diisopentadecanoylphosphatidylethanolamine + CO2 | cytosol | 4.1.1.65 | WP_047822803.1 | -
isoheptadecanoyl-CDPdiacylglycerol-serine O-phosphatidyltransferase | CDP-1,2-diisoheptadecanoylglycerol + L-Serine → Diisoheptadecanoylphosphatidylserine + CMP + 2 H+ | cytosol | 2.7.8.8 | WP_047821151.1 or WP_047826305.1 | -
isoheptadecanoyl-phosphatidylserine decarboxylase | 2 H+ + Diisoheptadecanoylphosphatidylserine → Diisoheptadecanoylphosphatidylethanolamine + CO2 | cytosol | 4.1.1.65 | WP_047822803.1 | -
Phosphatidylserine syntase (n-C18:1) | L-Serine + CDP-1,2-dioctadec-11-enoylglycerol → phosphatidylserine dioctadec-11-enoyl + CMP + 2 H+ | cytosol | 2.7.8.8 | WP_047821151.1 or WP_047826305.1 | -
Phosphatidylserine decarboxylase (n-C18:1) | 2 H+ + phosphatidylserine dioctadec-11-enoyl → CO2 + phosphatidylethanolamine dioctadec-11-enoyl | cytosol | 4.1.1.65 | WP_047822803.1 | -
Phosphatidylserine syntase (n-C14:1) | L-Serine + CDP-1,2-ditetradec-7-enoylglycerol → CMP + 2 H+ + phosphatidylserine ditetradec-7-enoyl | cytosol | 2.7.8.8 | WP_047821151.1 or WP_047826305.1 | -
Phosphatidylserine decarboxylase (n-C14:1) | phosphatidylserine ditetradec-7-enoyl + 2 H+ → CO2 + phosphatidylethanolamine ditetradec-7-enoyl | cytosol | 4.1.1.65 | WP_047822803.1 | -
Phosphatidylserine syntase (n-C16:0) | L-Serine + CDP-1,2-dihexadecanoylglycerol → CMP + 2 H+ + phosphatidylserine dihexadecanoyl | cytosol | 2.7.8.8 | WP_047821151.1 or WP_047826305.1 | -
Phosphatidylserine decarboxylase (n-C16:0) | phosphatidylserine dihexadecanoyl + 2 H+ → CO2 + phosphatidylethanolamine dihexadecanoyl | cytosol | 4.1.1.65 | WP_047822803.1 | -
apolipoprotein N-acyltransferase (phosphatidylethanolamine, periplasm) | applipoprotein + phosphatidylethanolamine dihexadecanoyl ⇌ Lipoprotein + H+ + 2-Acyl-sn-glycero-3-phosphoethanolamine (n-C16:0) | cytosol | - | WP_229411024.1 | -
apolipoprotein N-acyltransferase (phosphatidylglycerol, periplasm) | Phosphatidylglycerol dihexadecanoyl + applipoprotein ⇌ 2-Acyl-sn-glycero-3-phosphoglycerol hexadecanoyl + H+ + Lipoprotein | cytosol | - | WP_229411024.1 | -
2-acyl-glycerophospho-glycerol acyltransferase (n-C16:0) | ATP + Palmitate + 2-Acyl-sn-glycero-3-phosphoglycerol hexadecanoyl → PPi + AMP + H+ + Phosphatidylglycerol dihexadecanoyl | cytosol | 2.3.1.40 | WP_047824654.1 | -
Lysophospholipase L2 (2-acylglycerophosphoglycerol, n-C16:0) | H2O + 2-Acyl-sn-glycero-3-phosphoglycerol hexadecanoyl ⇌ H+ + Palmitate + Glycerophosphoglycerol | cytosol | 3.1.1.5 | WP_052234061.1 | -
Lysophospholipase L2 (2-acylglycerophosphoethanolamine, n-C16:0) | 2-Acyl-sn-glycero-3-phosphoethanolamine (n-C16:0) + H2O ⇌ Palmitate + H+ + Glycerophosphoethanolamine | cytosol | 3.1.1.5 | WP_052234061.1 | -
2-acyl-glycerophospho-ethanolamine acyltransferase (n-C16:0) | ATP + Palmitate + 2-Acyl-sn-glycero-3-phosphoethanolamine (n-C16:0) → PPi + AMP + H+ + phosphatidylethanolamine dihexadecanoyl | cytosol | 2.3.1.40 | WP_047824654.1 | -
Lysophospholipase L1 (2-acylglycerophosphoglycerol, n-C16:0) (periplasm) | 1-Acyl-sn-glycero-3-phosphoglycerol hexadecanoyl + H2O ⇌ H+ + Palmitate + Glycerophosphoglycerol | cytosol | 3.1.1.5 | WP_052234061.1 | -
Lysophospholipase L1 (2-acylglycerophosphoethanolamine, n-C16:0) (periplasm) | 1-Acyl-sn-glycero-3-phosphoethanolamine hexadecanoyl + H2O ⇌ H+ + Palmitate + Glycerophosphoethanolamine | cytosol | 3.1.1.5 | WP_052234061.1 | -
Lysophospholipase L1 (2-acylglycerophosphoethanolamine, n-C16:1) (periplasm) | 1-Acyl-sn-glycero-3-phosphoethanolamine hexadec-9-enoyl + H2O ⇌ Glycerophosphoethanolamine + hexadecenoate + H+ | cytosol | 3.1.1.5 | WP_052234061.1 | -
Lysophospholipase L2 (2-acylglycerophosphoethanolamine, n-C12:0) | 2-Acyl-sn-glycero-3-phosphoethanolamine dodecanoyl + H2O ⇌ H+ + Glycerophosphoethanolamine + ddca | cytosol | 3.1.1.5 | WP_052234061.1 | -
Lysophospholipase L1 (2-acylglycerophosphoethanolamine, n-C18:1) (periplasm) | L-2-Lysophosphatidylethanolamine + H2O ⇌ H+ + Glycerophosphoethanolamine + octadecenoate | cytosol | 3.1.1.5 | WP_052234061.1 | -
Lysophospholipase L2 (2-acylglycerophosphoethanolamine, n-C18:1) | 2-Acyl-sn-glycero-3-phosphoethanolamine octadec-11-enoyl + H2O ⇌ H+ + Glycerophosphoethanolamine + octadecenoate | cytosol | 3.1.1.5 | WP_052234061.1 | -
Lysophospholipase L2 (2-acylglycerophosphoethanolamine, n-C14:0) | 2-Acyl-sn-glycero-3-phosphoethanolamine tetradecanoyl + H2O ⇌ Myristic acid + H+ + Glycerophosphoethanolamine | cytosol | 3.1.1.5 | WP_052234061.1 | -
Lysophospholipase L2 (2-acylglycerophosphoethanolamine, n-C18:0) | H2O + 2-Acyl-sn-glycero-3-phosphoethanolamine (n-C18:0) ⇌ H+ + Glycerophosphoethanolamine + ocdca | cytosol | 3.1.1.5 | WP_052234061.1 | -
Lysophospholipase L1 (2-acylglycerophosphoethanolamine, n-C14:0) (periplasm) | 1-Acyl-sn-glycero-3-phosphoethanolamine tetradecanoyl + H2O ⇌ H+ + Glycerophosphoethanolamine + Myristic acid | cytosol | 3.1.1.5 | WP_052234061.1 | -
Lysophospholipase L1 (2-acylglycerophosphoethanolamine, n-C12:0) (periplasm) | 1-Acyl-sn-glycero-3-phosphoethanolamine dodecanoyl + H2O ⇌ H+ + Glycerophosphoethanolamine + ddca | cytosol | 3.1.1.5 | WP_052234061.1 | -
Lysophospholipase L1 (2-acylglycerophosphoethanolamine, n-C14:1) (periplasm) | 1-Acyl-sn-glycero-3-phosphoethanolamine tetradec-7-enoyl + H2O ⇌ H+ + Glycerophosphoethanolamine + tetradecenoate | cytosol | 3.1.1.5 | WP_052234061.1 | -
Lysophospholipase L2 (2-acylglycerophosphoethanolamine, n-C16:1) | 2-Acyl-sn-glycero-3-phosphoethanolamine hexadec-9-enoyl + H2O ⇌ H+ + Glycerophosphoethanolamine + hexadecenoate | cytosol | 3.1.1.5 | WP_052234061.1 | -
Lysophospholipase L1 (2-acylglycerophosphoglycerol, n-C16:1) (periplasm) | 1-Acyl-sn-glycero-3-phosphoglycerol hexadec-9-enoyl + H2O ⇌ H+ + Glycerophosphoglycerol + hexadecenoate | cytosol | 3.1.1.5 | WP_052234061.1 | -
Glycerophosphodiester phosphodiesterase (Glycerophosphoglycerol) | Glycerophosphoglycerol + H2O → Glycerol + H+ + Glycerol-3-phosphate | cytosol | 3.1.4.46 | WP_047827098.1 | -
anteisoheptadecanoyl-CDPdiacylglycerol:sn-glycerol-3-phosphate 3-phosphatidyltransferase | Glycerol-3-phosphate + CDP-1,2-dianteisoheptadecanoylglycerol ⇌ Dianteisoheptadecanoylphosphatidylglycerophosphate + CMP | cytosol | 2.7.8.5 | WP_047826418.1 | -
Phosphatidylglycerol synthase (n-C14:0) | Glycerol-3-phosphate + CDP-1,2-ditetradecanoylglycerol ⇌ Phosphatidylglycerophosphate ditetradecanoyl + CMP | cytosol | 2.7.8.5 | WP_047826418.1 | -
isoheptadecanoyl-CDPdiacylglycerol:sn-glycerol-3-phosphate 3-phosphatidyltransferase | Glycerol-3-phosphate + CDP-1,2-diisoheptadecanoylglycerol ⇌ Diisoheptadecanoylphosphatidylglycerophosphate + CMP | cytosol | 2.7.8.5 | WP_047826418.1 | -
Lysophospholipase L1 (2-acylglycerophosphotidate, n-C16:1) (periplasm) | 1-hexadec-9-enoyl-sn-glycerol 3-phosphate + H2O ⇌ 2 H+ + Glycerol-3-phosphate + hexadecenoate | cytosol | 3.1.1.5 | WP_052234061.1 | -
isotetradecanoyl-CDPdiacylglycerol:sn-glycerol-3-phosphate 3-phosphatidyltransferase | Glycerol-3-phosphate + CDP-1,2-diisotetradecanoylglycerol ⇌ Diisotetradecanoylphosphatidylglycerophosphate + CMP | cytosol | 2.7.8.5 | WP_047826418.1 | -
Lysophospholipase L1 (2-acylglycerophosphotidate, n-C14:0) (periplasm) | H2O + 1-tetradecanoyl-sn-glycerol 3-phosphate ⇌ H+ + Glycerol-3-phosphate + Myristic acid | cytosol | 3.1.1.5 | WP_052234061.1 | -
Phosphatidylglycerol synthase (n-C12:0) | Glycerol-3-phosphate + CDP-1,2-didodecanoylglycerol ⇌ Phosphatidylglycerophosphate didodecanoyl + CMP | cytosol | 2.7.8.5 | WP_047826418.1 | -
Phosphatidylglycerol synthase (n-C16:1) | Glycerol-3-phosphate + CDP-1,2-dihexadec-9-enoylglycerol ⇌ Phosphatidylglycerophosphate dihexadec-9-enoyl + CMP | cytosol | 2.7.8.5 | WP_047826418.1 | -
Lysophospholipase L2 (2-acylglycerophosphoglycerol, n-C14:0) | 2-Acyl-sn-glycero-3-phosphoglycerol tetradecanoyl + H2O ⇌ H+ + Glycerophosphoglycerol + Myristic acid | cytosol | 3.1.1.5 | WP_052234061.1 | -
Lysophospholipase L2 (2-acylglycerophosphoglycerol, n-C12:0) | 2-Acyl-sn-glycero-3-phosphoglycerol dodecanoyl + H2O ⇌ H+ + ddca + Glycerophosphoglycerol | cytosol | 3.1.1.5 | WP_052234061.1 | -
Lysophospholipase L1 (2-acylglycerophosphoglycerol, n-C12:0) (periplasm) | 1-Acyl-sn-glycero-3-phosphoglycerol dodecanoyl + H2O ⇌ H+ + ddca + Glycerophosphoglycerol | cytosol | 3.1.1.5 | WP_052234061.1 | -
Lysophospholipase L1 (2-acylglycerophosphoglycerol, n-C18:0) (periplasm) | 1-Acyl-sn-glycero-3-phosphoglycerol octadecanoyl + H2O ⇌ H+ + ocdca + Glycerophosphoglycerol | cytosol | 3.1.1.5 | WP_052234061.1 | -
2-acyl-glycerophospho-ethanolamine acyltransferase (n-C18:0) | ocdca + 2-Acyl-sn-glycero-3-phosphoethanolamine (n-C18:0) + ATP → phosphatidylethanolamine dioctadecanoyl + PPi + AMP + H+ | cytosol | 2.3.1.40 | WP_047824654.1 | -
2-acyl-glycerophospho-glycerol acyltransferase (n-C18:0) | 2-Acyl-sn-glycero-3-phosphoglycerol octadecanoyl + ATP + ocdca → Phosphatidylglycerol dioctadecanoyl + PPi + AMP + H+ | cytosol | 2.3.1.40 | WP_047824654.1 | -
Phospholipase A1 (phosphatidate, n-C18:0) (periplasm) | 1,2-dioctadecanoyl-sn-glycerol 3-phosphate + H2O ⇌ H+ + ocdca + 2-octadecanoyl-sn-glycerol 3-phosphate | cytosol | 3.1.1.32 | WP_047825882.1 | -
Lysophospholipase L2 (2-acylglycerophosphoglycerol, n-C18:0) | H2O + 2-Acyl-sn-glycero-3-phosphoglycerol octadecanoyl ⇌ H+ + ocdca + Glycerophosphoglycerol | cytosol | 3.1.1.5 | WP_052234061.1 | -
Lysophospholipase L1 (2-acylglycerophosphoglycerol, n-C14:1) (periplasm) | 1-Acyl-sn-glycero-3-phosphoglycerol tetradec-7-enoyl + H2O ⇌ H+ + Glycerophosphoglycerol + tetradecenoate | cytosol | 3.1.1.5 | WP_052234061.1 | -
Lysophospholipase L2 (2-acylglycerophosphoglycerol, n-C18:1) | H2O + 2-Acyl-sn-glycero-3-phosphoglycerol octadec-11-enoyl ⇌ H+ + Glycerophosphoglycerol + octadecenoate | cytosol | 3.1.1.5 | WP_052234061.1 | -
Lysophospholipase L1 (2-acylglycerophosphoglycerol, n-C14:0) (periplasm) | 1-Acyl-sn-glycero-3-phosphoglycerol tetradecanoyl + H2O ⇌ H+ + Glycerophosphoglycerol + Myristic acid | cytosol | 3.1.1.5 | WP_052234061.1 | -
Lysophospholipase L1 (2-acylglycerophosphoglycerol, n-C18:1) (periplasm) | 1-Acyl-sn-glycero-3-phosphoglycerol octadec-11-enoyl + H2O ⇌ H+ + Glycerophosphoglycerol + octadecenoate | cytosol | 3.1.1.5 | WP_052234061.1 | -
Lysophospholipase L2 (2-acylglycerophosphoglycerol, n-C16:1) | H2O + 2-Acyl-sn-glycero-3-phosphoglycerol hexadec-9-enoyl ⇌ H+ + Glycerophosphoglycerol + hexadecenoate | cytosol | 3.1.1.5 | WP_052234061.1 | -
2-acyl-glycerophospho-glycerol acyltransferase (n-C16:1) | 2-Acyl-sn-glycero-3-phosphoglycerol hexadec-9-enoyl + ATP + hexadecenoate → Phosphatidylglycerol dihexadec-9-enoyl + PPi + AMP + H+ | cytosol | 2.3.1.40 | WP_047824654.1 | -
fatty-acid--CoA ligase (hexadecenoate), peroxisomal | ATP + CoA + hexadecenoate → Hexadecenoyl-CoA + PPi + AMP | cytosol | - | WP_047826693.1 or WP_052234263.1 or WP_047825142.1 or WP_047826692.1 or WP_047821895.1 | -
2-acyl-glycerophospho-glycerol acyltransferase (n-C18:1) | octadecenoate + 2-Acyl-sn-glycero-3-phosphoglycerol octadec-11-enoyl + ATP → Phosphatidylglycerol dioctadec-11-enoyl + PPi + AMP + H+ | cytosol | 2.3.1.40 | WP_047824654.1 | -
2-acyl-glycerophospho-ethanolamine acyltransferase (n-C18:1) | ATP + octadecenoate + 2-Acyl-sn-glycero-3-phosphoethanolamine octadec-11-enoyl → phosphatidylethanolamine dioctadec-11-enoyl + PPi + AMP + H+ | cytosol | 2.3.1.40 | WP_047824654.1 | -
fatty-acid--CoA ligase (octadecenoate) | ATP + CoA + octadecenoate → Octadecenoyl-CoA + PPi + AMP | cytosol | - | WP_047826693.1 or WP_052234263.1 or WP_047825142.1 or WP_047826692.1 or WP_047821895.1 | -
2-acyl-glycerophospho-ethanolamine acyltransferase (n-C14:1) | tetradecenoate + 2-Acyl-sn-glycero-3-phosphoethanolamine tetradec-7-enoyl + ATP → phosphatidylethanolamine ditetradec-7-enoyl + PPi + AMP + H+ | cytosol | 2.3.1.40 | WP_047824654.1 | -
DNA replication | → DNA replication | cytosol | - | WP_052233271.1 or WP_047821831.1 or WP_047825963.1 or (WP_047821174.1 and WP_047821223.1 and (WP_047825047.1 or WP_047821876.1) and WP_047821178.1 and (WP_047821975.1 or WP_047821283.1) and WP_047823378.1 and WP_156328086.1 and WP_047821177.1 and WP_082439595.1) or WP_047825330.1 | -
aminopeptidase | gly-asp-L + H2O ⇌ L-Aspartate + Glycine | cytosol | 3.4.13.18 | WP_047825366.1 or WP_047825366.1 or WP_047821939.1 or WP_229411054.1 or WP_047826037.1 or WP_047822820.1 or WP_047824451.1 or WP_197416427.1 or WP_047823120.1 | -
Gly-Phe aminopeptidase | Gly-Phe + H2O ⇌ L-Phenylalanine + Glycine | cytosol | 3.4.11.2 | WP_047825366.1 or WP_047825366.1 or WP_047821939.1 or WP_229411054.1 or WP_047826037.1 or WP_047822820.1 or WP_047824451.1 or WP_197416427.1 or WP_047823120.1 | -
aminopeptidase | H2O + L-alanylglycine ⇌ Glycine + L-Alanine | cytosol | 3.4.13.18 | WP_047825366.1 or WP_047825366.1 or WP_047821939.1 or WP_229411054.1 or WP_047826037.1 or WP_047822820.1 or WP_047824451.1 or WP_197416427.1 or WP_047823120.1 | -
Gly-Try aminopeptidase | Gly-Tyr + H2O ⇌ L-Tyrosine + Glycine | cytosol | 3.4.11.2 | WP_047825366.1 or WP_047825366.1 or WP_047821939.1 or WP_229411054.1 or WP_047826037.1 or WP_047822820.1 or WP_047824451.1 or WP_197416427.1 or WP_047823120.1 | -
aminopeptidase | Gly-Gln + H2O ⇌ Glycine + L-Glutamine | cytosol | 3.4.13.18 | WP_047825366.1 or WP_047825366.1 or WP_047821939.1 or WP_229411054.1 or WP_047826037.1 or WP_047822820.1 or WP_047824451.1 or WP_197416427.1 or WP_047823120.1 | -
Gly-Cys aminopeptidase | Gly-Cys + H2O ⇌ Glycine + L-Cysteine | cytosol | 3.4.11.2 | WP_047825366.1 or WP_047825366.1 or WP_047821939.1 or WP_229411054.1 or WP_047826037.1 or WP_047822820.1 or WP_047824451.1 or WP_197416427.1 or WP_047823120.1 | -
methionyl aminopeptidase | gly-glu-L + H2O ⇌ L-Glutamate + Glycine | cytosol | - | WP_047825366.1 or WP_047825366.1 or WP_047821939.1 or WP_229411054.1 or WP_047826037.1 or WP_047822820.1 or WP_047824451.1 or WP_197416427.1 or WP_047823120.1 | -
10-Formyltetrahydrofolate:L-glutamate ligase (ADP-forming) | 10-Formyltetrahydrofolate + ATP + L-Glutamate → 10-Formyl-THF-L-glutamate + ADP + Phosphate + H+ | cytosol | 6.3.2.12, 6.3.2.17 | WP_047823870.1 and WP_047823870.1 | -
methionyl aminopeptidase | H2O + ala-L-glu-L ⇌ L-Glutamate + L-Alanine | cytosol | - | WP_047825366.1 or WP_047825366.1 or WP_047821939.1 or WP_229411054.1 or WP_047826037.1 or WP_047822820.1 or WP_047824451.1 or WP_197416427.1 or WP_047823120.1 | -
gamma-glutamyltranspeptidase family protein | L-Glutamate + H+ + L-3-Cyanoalanine → gamma-Glutamyl-3-aminopropiononitrile + H2O + CO2 | cytosol | 2.3.2.2 | WP_052233505.1 or WP_047823299.1 | -
methionyl aminopeptidase | H2O + ala-L-Thr-L ⇌ L-Threonine + L-Alanine | cytosol | - | WP_047825366.1 or WP_047825366.1 or WP_047821939.1 or WP_229411054.1 or WP_047826037.1 or WP_047822820.1 or WP_047824451.1 or WP_197416427.1 or WP_047823120.1 | -
aminopeptidase | Ala-Gln + H2O ⇌ L-Alanine + L-Glutamine | cytosol | 3.4.13.18 | WP_047825366.1 or WP_047825366.1 or WP_047821939.1 or WP_229411054.1 or WP_047826037.1 or WP_047822820.1 or WP_047824451.1 or WP_197416427.1 or WP_047823120.1 | -
aminopeptidase | H2O + ala-L-asp-L ⇌ L-Alanine + L-Aspartate | cytosol | 3.4.13.18 | WP_047825366.1 or WP_047825366.1 or WP_047821939.1 or WP_229411054.1 or WP_047826037.1 or WP_047822820.1 or WP_047824451.1 or WP_197416427.1 or WP_047823120.1 | -
aminopeptidase | Ala-His + H2O ⇌ L-Alanine + L-Histidine | cytosol | 3.4.13.18 | WP_047825366.1 or WP_047825366.1 or WP_047821939.1 or WP_229411054.1 or WP_047826037.1 or WP_047822820.1 or WP_047824451.1 or WP_197416427.1 or WP_047823120.1 | -
methionyl aminopeptidase | met-L-ala-L + H2O + H+ ⇌ L-Alanine + L-Methionine | cytosol | - | WP_047825366.1 or WP_047825366.1 or WP_047821939.1 or WP_229411054.1 or WP_047826037.1 or WP_047822820.1 or WP_047824451.1 or WP_197416427.1 or WP_047823120.1 | -
L-methionine:thioredoxin-disulfide S-oxidoreductase [L-methionine (R)-S-oxide-forming] | H2O + L-Methionine + trdox ⇌ L-Methionine (R)-S-oxide + trdrd | cytosol | 1.8.4.14 | WP_047823539.1 | -
O3-acetyl-L-serine:thiosulfate 2-amino-2-carboxyethyltransferase (reducing, L-cysteine-forming) | H2S2O3 + trdrd + O-Acetyl-L-serine → Acetate + Sulfite + trdox + H+ + L-Cysteine | cytosol | 2.5.1.47, 2.5.1.49 | WP_047821404.1 | -
phosphoadenylyl-sulfate reductase (glutaredoxin) | 3-phosphoadenylylsulfate + glutaredoxin (reduced) ⇌ Adenosine 3-5-bisphosphate + H+ + Sulfite + glutaredoxin (oxidized) | cytosol | 1.8.4.8 | WP_052234210.1 | -
Adenosine 3',5'-bisphosphate 3'-phosphohydrolase | H2O + Adenosine 3-5-bisphosphate → Phosphate + AMP | cytosol | 3.1.3.7 | - | -
ribonucleoside-diphosphate reductase (UDP) (glutaredoxin) | glutaredoxin (reduced) + UDP ⇌ glutaredoxin (oxidized) + H2O + dUDP | cytosol | - | WP_052234210.1 | -
ribonucleoside-diphosphate reductase (GDP) (glutaredoxin) | GDP + glutaredoxin (reduced) ⇌ H2O + dGDP + glutaredoxin (oxidized) | cytosol | - | WP_052234210.1 | -
peptide-methionine:thioredoxin-disulfide S-oxidoreductase | Peptide-L-methionine + H2O + trdox ⇌ Peptide-L-methionine (R)-S-oxide + trdrd | cytosol | 1.8.4.12 | WP_047825085.1 | -
AMP,sulfite:thioredoxin-disulfide oxidoreductase(adenosine-5'-phosphosulfate-forming) | APS + trdrd → AMP + H+ + Sulfite + trdox | cytosol | 1.8.4.10 | WP_047823105.1 | -
hydrogen peroxide reductase (thioredoxin) | H2O2 + trdrd → 2 H2O + trdox | cytosol | 1.11.1.- | WP_082439711.1 | -
aminopeptidase | H2O + Gly-Met ⇌ Glycine + L-Methionine | cytosol | 3.4.13.18 | WP_047825366.1 or WP_047825366.1 or WP_047821939.1 or WP_229411054.1 or WP_047826037.1 or WP_047822820.1 or WP_047824451.1 or WP_197416427.1 or WP_047823120.1 | -
Gly-Leu aminopeptidase | Gly-Leu + H2O ⇌ Glycine + L-Leucine | cytosol | 3.4.11.2 | WP_047825366.1 or WP_047825366.1 or WP_047821939.1 or WP_229411054.1 or WP_047826037.1 or WP_047822820.1 or WP_047824451.1 or WP_197416427.1 or WP_047823120.1 | -
methionyl aminopeptidase | H2O + gly-asn-L ⇌ Glycine + L-Asparagine | cytosol | - | WP_047825366.1 or WP_047825366.1 or WP_047821939.1 or WP_229411054.1 or WP_047826037.1 or WP_047822820.1 or WP_047824451.1 or WP_197416427.1 or WP_047823120.1 | -
Sulfate adenyltransferase | GTP + Sulfate + H2O + ATP → GDP + APS + Phosphate + PPi + H+ | cytosol | - | WP_047823109.1 and WP_047823107.1 | -
L-allo-threonine dehydrogenase | L-Allothreonine + NADP ⇌ L-2-Amino-acetoacetate + NADPH + H+ | cytosol | - | WP_047823007.1 | -
succinate dehyrdogenase | FADH2 + Ubiquinone-8 → FAD + H+ + Ubiquinol-8 | cytosol | - | WP_047823978.1 or WP_197416400.1 | -
1-tetradecanoyl-sn-glycerol 3-phosphate O-acyltransferase (n-C14:0) | 1-tetradecanoyl-sn-glycerol 3-phosphate + H+ + Myristoyl-ACP → 1,2-ditetradecanoyl-sn-glycerol 3-phosphate + ACP | cytosol | 2.3.1.51 | WP_047821602.1 or WP_047821713.1 or WP_109370461.1 | -
CDP-diacylglycerol synthetase (n-C14:0) | CTP + 1,2-ditetradecanoyl-sn-glycerol 3-phosphate → PPi + H+ + CDP-1,2-ditetradecanoylglycerol | cytosol | 2.7.7.41 | WP_052233767.1 | -
Lactose galactohydrolase | LACT + H2O ⇌ Galactose + D-Glucose | cytosol | 3.2.1.108, 3.2.1.23 | WP_082439381.1 or WP_047827143.1 or WP_047826971.1 or WP_229411178.1 | -
Maltodextrin glucosidase (maltopentaose) | Maltopentaose + H2O ⇌ Maltotetraose + D-Glucose | cytosol | - | WP_052233244.1 or WP_052233245.1 | -
Maltodextrin glucosidase (maltohexaose) | Maltohexaose + H2O ⇌ D-Glucose + Maltopentaose | cytosol | - | WP_052233244.1 or WP_052233245.1 | -
P1,P5-bis(5'-adenosyl)pentaphosphate nucleotidohydrolase (ATP-forming) | Bis(5'-adenosyl) pentaphosphate + H2O ⇌ ATP + ADP | cytosol | 3.6.1.61 | WP_047822075.1 | -
Methyltransferase | S-Adenosyl-L-methionine + Tetrahydropteroyltri-L-glutamate → S-Adenosyl-homocysteine + 5-Methyltetrahydropteroyltri-L-glutamate + H+ | cytosol | 2.1.1.- | WP_052234542.1 | -
diacylglycerol kinase (n-C14:1) | 1,2-Diacyl-sn-glycerol ditetradec-7-enoyl + ATP → 1,2-ditetradec-7-enoyl-sn-glycerol 3-phosphate + ADP | cytosol | 2.7.1.107 | WP_109370456.1 | -
CDP-diacylglycerol synthetase (n-C14:1) | CTP + 1,2-ditetradec-7-enoyl-sn-glycerol 3-phosphate → CDP-1,2-ditetradec-7-enoylglycerol + PPi + H+ | cytosol | 2.7.7.41 | WP_052233767.1 | -
anteisoheptadecanoyl-Diacylglycerol kinase | 1,2-Dianteisoheptadecanoyl-sn-glycerol + ATP ⇌ 1,2-dianteisoheptadecanoyl-sn-glycerol 3-phosphate + ADP | cytosol | 2.7.1.107 | WP_109370456.1 | -